Pathway: Phenylalanine metabolism - Lysinibacillus sp. YS11
KEGG pathway lys00360
Organism: Lysinibacillus sp. YS11 (Prokaryotes > Bacteria > Bacilli > Lysinibacillus)
Derived from the reference map by orthology, which does not show that the pathway is active here.
Class: Metabolism > Amino acid metabolism

## Reactions
  2-(1,2-Epoxy-1,2-dihydrophenyl)acetyl-CoA <=> 2-Oxepin-2(3H)-ylideneacetyl-CoA (R09837, EC 5.3.3.18). Catalysed by 2-(1,2-epoxy-1,2-dihydrophenyl)acetyl-CoA isomerase: LBYS11_19165.
  3-Oxo-5,6-dehydrosuberyl-CoA => 5-Carboxy-2-pentenoyl-CoA. 3-Oxo-5,6-dehydrosuberyl-CoA + CoA <=> 5-Carboxy-2-pentenoyl-CoA + Acetyl-CoA (R09839, EC 2.3.1.223). Catalysed by 2-(1,2-epoxy-1,2-dihydrophenyl)acetyl-CoA isomerase: LBYS11_19165.
  (3S)-3-Hydroxyadipyl-CoA => 3-Oxoadipyl-CoA. (3S)-3-Hydroxyadipyl-CoA + NAD+ <=> 3-Oxoadipyl-CoA + NADH + H+ (R06941, EC 1.1.1.157). Catalysed by 3-hydroxybutyryl-CoA dehydrogenase: LBYS11_02685.
  Phenylpyruvate <=> L-Phenylalanine. L-Phenylalanine + 2-Oxoglutarate <=> Phenylpyruvate + L-Glutamate (R00694, EC 2.6.1.1, 2.6.1.9). Catalysed by aspartate aminotransferase: LBYS11_07375; histidinol-phosphate aminotransferase: LBYS11_06915.
  D-Phenylalanine <=> Phenylpyruvate. D-Phenylalanine + 2-Oxoglutarate <=> Phenylpyruvate + D-Glutamate (R01582, EC 2.6.1.21). Catalysed by D-alanine transaminase: dat (LBYS11_17305).
  2-Phenylacetamide => Phenylacetic acid. 2-Phenylacetamide + H2O <=> Phenylacetic acid + Ammonia (R02540, EC 3.5.1.4). Catalysed by amidase: LBYS11_18540.
